Histidine metabolism in Lactococcus lactis subsp. cremoris A76
Subsystem of Path2Models BMID000000142711, a genome-scale metabolic model of Lactococcus lactis subsp. cremoris A76. It holds 10 reactions and 10 genes.
The model assigns no subsystems; reactions are grouped by the KEGG pathway of their KEGG reaction, so a group may be only a fragment of its pathway. Arrows are two-way because the pipeline did not curate directions.

1. 1-(5-phospho-D-ribosyl)-ATP:diphosphate phospho-alpha-D-ribosyl-transferase, EC 2.4.2.17
   ATP + 5-phosphoribosyl diphosphate ⇌ diphosphate(3-) + 1-(5-phospho-D-ribosyl)-ATP  (intracellular)
   Genes: llh_6735 or llh_6745

2. Phosphoribosyl-ATP pyrophosphohydrolase, EC 3.6.1.31
   H(+) + diphosphate(3-) + 1-(5-phosphoribosyl)-5'-AMP ⇌ 1-(5-phospho-D-ribosyl)-ATP + H2O  (intracellular)
   Genes: llh_6690

3. 5-Amino-2-oxopentanoate:2-oxoglutarate aminotransferase, EC 2.6.1.9
   3-(imidazol-4-yl)-2-oxopropyl phosphate(2-) + L-glutamate ⇌ L-histidinol phosphate(1-) + 2-oxoglutarate  (intracellular)
   Genes: llh_6750

4. L-Histidinol-phosphate phosphohydrolase, EC 3.1.3.15
   L-histidinol(1+) + phosphate ⇌ L-histidinol phosphate(1-) + H2O  (intracellular)
   Genes: llh_6685

5. D-erythro-1-(Imidazol-4-yl)glycerol 3-phosphate hydro-lyase, EC 4.2.1.19
   3-(imidazol-4-yl)-2-oxopropyl phosphate(2-) + H2O ⇌ D-erythro-1-(imidazol-4-yl)glycerol 3-phosphate(2-)  (intracellular)
   Genes: llh_6715

6. R04558, EC 2.4.2.-, 4.1.3.-
   H(+) + D-erythro-1-(imidazol-4-yl)glycerol 3-phosphate(2-) + 5-amino-1-(5-phospho-D-ribosyl)imidazole-4-carboxamide(2-) + L-glutamate ⇌ 5-[(5-phospho-1-deoxy-D-ribulos-1-ylimino)methylamino]-1-(5-phospho-D-ribosyl)imidazole-4-carboxamide + L-glutamine zwitterion  (intracellular)
   Genes: llh_6695 or llh_6705

7. N-(5'-Phospho-D-ribosylformimino)-5-amino-1- (5''-phospho-D-ribosyl)-4-imidazolecarboxamide ketol-isomerase, EC 5.3.1.16
   1-(5-phospho-D-ribosyl)-5-[(5-phospho-D-ribosylamino)methylideneamino]imidazole-4-carboxamide(4-) ⇌ 5-[(5-phospho-1-deoxy-D-ribulos-1-ylimino)methylamino]-1-(5-phospho-D-ribosyl)imidazole-4-carboxamide  (intracellular)
   Genes: llh_6700

8. 1-(5-phospho-D-ribosyl)-AMP 1,6-hydrolase, EC 3.5.4.19
   1-(5-phospho-D-ribosyl)-5-[(5-phospho-D-ribosylamino)methylideneamino]imidazole-4-carboxamide(4-) ⇌ 1-(5-phosphoribosyl)-5'-AMP + H2O  (intracellular)
   Genes: llh_6690

9. L-histidinal:NAD+ oxidoreductase, EC 1.1.1.23
   H2O + L-histidinal + NAD(+) ⇌ 2 H(+) + NADH(2-) + L-histidine zwitterion  (intracellular)
   Genes: llh_6725

10. L-Histidinol:NAD+ oxidoreductase, EC 1.1.1.23
   H(+) + NADH(2-) + L-histidinal ⇌ L-histidinol(1+) + NAD(+)  (intracellular)
   Genes: llh_6725

Genes: llh_6735, llh_6745, llh_6725, llh_6685, llh_6750, llh_6715, llh_6700, llh_6690, llh_6695, llh_6705